One subsystem of Lactobacillus aviarius strain UMNLAv8 (Tjmoutinho/Lactobacillus), a genome-scale metabolic model of Ligilactobacillus aviarius: 4 reactions and 1 gene.
The model file names no subsystems; reactions are grouped by the subsystem or pathway that their identifiers have in BiGG, VMH, KEGG or MetaCyc, so a group may be only a fragment of its pathway.

- S-Adenosyl-L-methionine + Cycloartenol <-> S-Adenosyl-homocysteine + H+ + 24-Methylenecycloartanol in the cytosol. rxn07312 (EC 2.1.1.41), encoded by 1606__SBML_DOT9SBML_DOT__peg_._1022.
- S-Adenosyl-L-methionine + Zymosterol <-> S-Adenosyl-homocysteine + H+ + Fecosterol in the cytosol. S-Adenosyl-L-methionine:zymosterol C-methyltransferase (EC 2.1.1.41), encoded by 1606__SBML_DOT9SBML_DOT__peg_._1022.
- Lanosterol -> Squalene 2,3-oxide in the cytosol. (S)-2,3-Epoxysqualene mutase (cyclizing, lanosterol-forming) (EC 5.4.99.7), no gene assigned.
- H2O + NADP + Squalene 2,3-oxide -> NADPH + O2 + H+ + Supraene in the cytosol. squalene,NADPH:oxygen oxidoreductase (2,3-epoxidizing) (EC 1.14.13.132, 1.14.99.7), no gene assigned.

Subsystem: Steroid biosynthesis